Selenocompound metabolism in Yersinia pestis bv. Antiqua (strain Angola)
Subsystem of Path2Models BMID000000141610, a genome-scale metabolic model of Yersinia pestis bv. Antiqua (strain Angola). It holds 12 reactions and 13 genes.
The model assigns no subsystems; reactions are grouped by the KEGG pathway of their KEGG reaction, so a group may be only a fragment of its pathway. Arrows are two-way because the pipeline did not curate directions.

- 2 H(+) + 3 H2O + 3 NADP(+) + hydrogen selenide ⇌ 5 H(+) + selenous acid + 3 NADPH in the intracellular. Hydrogen selenide:NADP+ oxidoreductase (EC 1.8.1.2, 1.8.1.9), encoded by YpAngola_A1611.
- H2O + ATP + hydrogen selenide ⇌ H(+) + selenophosphate + AMP + phosphate in the intracellular. ATP:selenide, water phosphotransferase (EC 2.7.9.3), encoded by YpAngola_A2344.
- H(+) + phosphate + L-selenocysteinyl-tRNA(Sec) ⇌ selenophosphate + L-seryl-tRNA(Sec) in the intracellular. selenophosphate:L-seryl-tRNASec selenium transferase (EC 2.9.1.1), encoded by YpAngola_A3766.
- H(+) + L-alanine zwitterion + an oxidized electron acceptor + hydrogen selenide ⇌ AH2 + L-selenocysteine zwitterion in the intracellular. L-selenocysteine selenide-lyase (L-alanine-forming) (EC 4.4.1.16), encoded by YpAngola_A2590.
- H(+) + O-phosphonato-L-homoserine(2-) + L-selenocysteine zwitterion ⇌ H(+) + L-selenocystathionine + phosphate in the intracellular. O-phosphorylhomoserine:selenocysteine Se-(3-amino-3-carboxypropyl)transferase (EC 2.5.1.-, 2.5.1.48), encoded by YpAngola_A3807.
- H(+) + L-selenocystathionine + succinate(2-) ⇌ L-selenocysteine zwitterion + O-succinyl-L-homoserinate(1-) in the intracellular. O4-succinyl-L-homoserine:L-selenocysteine Se-(3-amino-3-carboxypropyl)transferase (EC 2.5.1.48), encoded by YpAngola_A3807.
- 2 H(+) + NH4(+) + pyruvate + selenohomocysteine ⇌ 2 H(+) + L-selenocystathionine + H2O in the intracellular. Selenocystathionine L-homocysteine-lyase (deaminating) (EC 4.4.1.8), encoded by YpAngola_A0269 or YpAngola_A0645 or YpAngola_A2760.
- 2 H(+) + selenic acid + ATP ⇌ 2 H(+) + diphosphate(3-) + adenosine 5'-phosphoselenate in the intracellular. ATP:selenate adenylyltransferase (EC 2.7.7.4), encoded by YpAngola_A0968 or YpAngola_A0969.
- diphosphate(3-) + AMP + Sem-tRNA(Met) ⇌ L-selenomethionine + ATP + tRNA(Met) in the intracellular. Selenomethionine:tRNAMet ligase (AMP-forming) (EC 6.1.1.10), encoded by YpAngola_A3197.
- 5 H(+) + L-selenomethionine + tetrahydropteroyltri-L-glutamate(4-) ⇌ 5 H(+) + selenohomocysteine + 5-methyltetrahydropteroyltri-L-glutamate(4-) in the intracellular. 5-methyltetrahydropteroyltri-L-glutamate:L-selenohomocysteine Se-methyltransferase (EC 2.1.1.13, 2.1.1.14), encoded by YpAngola_A3648 or YpAngola_A3923.
- H2O + Se-methyl-L-selenocysteine zwitterion ⇌ NH4(+) + pyruvate + methylselenol in the intracellular. Se-methyl-L-selenocysteine methaneselenol-lyase (deaminating; pyruvate-forming) (EC 4.4.1.16), encoded by YpAngola_A2590.
- 2 H2O + 2 NADP(+) + methylselenol ⇌ 2 H(+) + Methylselenic acid + 2 NADPH in the intracellular. methaneselenol:NADP+ oxidoreductase (EC 1.8.1.9), encoded by YpAngola_A1611.